Propanoate metabolism in Yersinia ruckeri
Subsystem of KBase model GCF_000964565.1, a genome-scale metabolic model of Yersinia ruckeri. It holds 7 reactions and 8 genes.
The model file names no subsystems; reactions are grouped by the subsystem or pathway that their identifiers have in BiGG, VMH, KEGG or MetaCyc, so a group may be only a fragment of its pathway.

1. propanoyl-CoA:formate C-propanoyltransferase, EC 2.3.1.-, 2.3.1.54
   CoA + 2-Oxobutyrate <=> Formate + Propionyl-CoA  (cytosol)
   Genes: UGYR_RS16465 and UGYR_RS06150 and UGYR_RS07390
   KEGG R06987

2. propanoyl-CoA:phosphate propanoyltransferase, EC 2.3.1.-, 2.3.1.222, 2.3.1.8
   Phosphate + Propionyl-CoA <=> CoA + Propionyl phosphate  (cytosol)
   Genes: UGYR_RS04850
   KEGG R00921

3. ATP:propanoate phosphotransferase, EC 2.7.2.1, 2.7.2.15
   ATP + Propionate <=> ADP + Propionyl phosphate  (cytosol)
   Genes: UGYR_RS07395 and UGYR_RS04845
   KEGG R01353

4. Propanoate:CoA ligase (ADP-forming), EC 6.2.1.13
   ATP + CoA + Propionate <=> ADP + Phosphate + Propionyl-CoA  (cytosol)
   Genes: UGYR_RS11560
   KEGG R00920

5. glycerone-phosphate phosphate-lyase (methylglyoxal-forming), EC 4.2.3.3
   Glycerone-phosphate => Phosphate + 2-Oxopropanal  (cytosol)
   Genes: UGYR_RS00100
   KEGG R01016

6. ATP:propanoate adenylyltransferase, EC 6.2.1.1, 6.2.1.17
   PPi + Propionyladenylate => ATP + Propionate  (cytosol)
   Genes: UGYR_RS11560
   KEGG R01354

7. Propionyladenylate:CoA propionyltransferase, EC 6.2.1.1, 6.2.1.17
   CoA + Propionyladenylate => AMP + H+ + Propionyl-CoA  (cytosol)
   Genes: UGYR_RS11560
   KEGG R00926